One subsystem of BC03LN_64 (blhansen/GEM_method_review), a genome-scale metabolic model of an organism or community that the file does not name: 14 reactions and 12 genes.
The model file names no subsystems; reactions are grouped by the subsystem or pathway that their identifiers have in BiGG, VMH, KEGG or MetaCyc, so a group may be only a fragment of its pathway.

reaction | equation | compartment | EC | gene rule | PMID
3-sulfino-alanine transaminase (irreversible) | 3-sulfino-L-alanine(1-) + 2-oxoglutarate(2-) + H+ -> 3-sulfinylpyruvic acid + L-glutamate(1-) | cytoplasm | 2.6.1.1 | HGNC:4432 | -
3-sulfinopyruvate hydrolase (spotaneous reaction) | 3-sulfinylpyruvic acid + H2O -> H+ + pyruvate + hydrogensulfite | cytoplasm | 3.13.1 | - | -
L-Cysteine L-homocysteine-lyase (deaminating) Cysteine metabolism EC:4.4.1.1 | L-cysteine + H2O <-> hydrosulfide + H+ + ammonium + pyruvate | cytoplasm | - | HGNC:2501 | -
3-Mercaptopyruvate:cyanide sulfurtransferase Cysteine metabolism EC:2.8.1.2 | H+ + 3-mercaptopyruvate + hydrogensulfite -> hydroxidodioxidosulfidosulfate(1-) + pyruvate | cytoplasm | - | HGNC:12388 or HGNC:7223 | -
sulfite oxidase | 2 ferricytochrome c [mitochondrion] + H2O [cytoplasm] + hydrogensulfite [cytoplasm] -> 2 ferrocytochrome c [mitochondrion] + 2 H+ [cytoplasm] + sulfate [cytoplasm] | several | 1.8.2.1 | HGNC:11460 | -
cysteine transaminase | 2-oxoglutarate(2-) + L-cysteine <-> L-glutamate(1-) + 3-mercaptopyruvate | cytoplasm | 2.6.1.1, 2.6.1.3 | HGNC:4432 | -
L-Cysteate:2-oxoglutarate aminotransferase | L-cysteate(1-) + 2-oxoglutarate(2-) <-> 3-sulfonatopyruvate(2-) + L-glutamate(1-) | cytoplasm | 2.6.1.1 | HGNC:4432 | -
L-sulfolactate dehydrogenase (NAD+) | NAD(1-) + (S)-3-sulfonatolactate(2-) <-> 3-sulfonatopyruvate(2-) + H+ + NADH(2-) | cytoplasm | 1.1.1.310 | HGNC:17836 or HGNC:6970 | -
adenylyl-sulfate kinase | 5'-adenylyl sulfate(2-) + ATP(4-) -> ADP(3-) + H+ + 3'-phosphonato-5'-adenylyl sulfate(4-) | cytoplasm | 2.7.1.25 | HGNC:8603 or HGNC:8604 | -
2-Aminoacrylate sulfotransferase | 2-aminoacrylic acid + NADPH(4-) + 3'-phosphonato-5'-adenylyl sulfate(4-) -> L-cysteate(1-) + NADP(3-) + adenosine 3',5'-bismonophosphate(4-) | cytoplasm | - | HGNC:11455 | -
3,5-bisphosphate nucleotidase | H2O + adenosine 3',5'-bismonophosphate(4-) -> AMP(2-) + phosphate | cytoplasm | 3.1.3.7, 3.1.3.97 | HGNC:1096 | -
alanyl aminopeptidase (cys-gly) | L-cysteinylglycine + H2O -> L-cysteine + glycine | cytoplasm | 3.4.11.1, 3.4.11.2, 3.4.11.23 | HGNC:500 | -
Glutathione:cystine oxidoreductase | L-cystine + 2 glutathionate(1-) <-> 2 L-cysteine + glutathione disulfide(2-) | cytoplasm | 1.8.4.4 | - | -
L-sulfolactate transport (cytosol to extracellular) | (S)-3-sulfonatolactate(2-) [cytoplasm] -> (S)-3-sulfonatolactate(2-) [extracellular space] | several | - | - | -

Genes: HGNC:11455, HGNC:4432, HGNC:8603, HGNC:8604, HGNC:500, HGNC:1096, HGNC:17836, HGNC:6970, HGNC:2501, HGNC:12388, HGNC:7223, HGNC:11460

Subsystem: Cysteine Metabolism